# Cardiolipin Biosynthesis CL(16:0/25:0/a-25:0/a-25:0) (SMP0208316)

Organism: Homo sapiens
Category: Metabolic

## Reactions among these elements
1. Dihydroxyacetone phosphate + NADH => Glycerol 3-phosphate + NAD; catalyst: Glycerol-3-phosphate dehydrogenase [NAD(+)], cytoplasmic (GPD1)

## Proteins
Glycerol-3-phosphate dehydrogenase [NAD(+)], cytoplasmic (GPD1, P21695); 1-Acyl-sn-glycerol-3-phosphate acyltransferase epsilon (AGPAT5, Q9NUQ2); Phosphatidate cytidylyltransferase 2 (CDS2, O95674); CDP-diacylglycerol--glycerol-3-phosphate 3-phosphatidyltransferase, mitochondrial (PGS1, Q32NB8); Phosphatidylglycerophosphatase and protein-tyrosine phosphatase 1 (PTPMT1, Q8WUK0); Cardiolipin synthase (CRLS1, Q9UJA2); Glycerol-3-phosphate acyltransferase

## Genes in the diagram
GPAM

## Metabolites
CDP-DG(16:0/25:0); CDP-DG(a-25:0/a-25:0); Coenzyme A; Cytidine monophosphate; Cytidine triphosphate; Dihydroxyacetone phosphate; Glycerol 3-phosphate; Hydrogen Ion; LysoPA(16:0/0:0); NAD; NADH; Pentacosanoyl-CoA; PG(16:0/16:0); PGP(16:0/25:0); Phosphate; Pyrophosphate; Water

## Summary
Cardiolipin (CL) is an important component of the inner mitochondrial membrane where it constitutes about 20% of the total lipid composition. It is essential for the optimal function of numerous enzymes that are involved in mitochondrial energy metabolism (Wikipedia). Cardiolipin biosynthesis occurs mainly in the mitochondria, but there also exists an alternative synthesis route for CDP-diacylglycerol that takes place in the endoplasmic reticulum. This second route may supplement this pathway. All membrane-localized enzymes are coloured dark green in the image. First, dihydroxyacetone phosphate (or glycerone phosphate) from glycolysis is used by the cytosolic enzyme glycerol-3-phosphate dehydrogenase [NAD(+)] to synthesize sn-glycerol 3-phosphate. Second, the mitochondrial outer membrane enzyme glycerol-3-phosphate acyltransferase esterifies an acyl-group to the sn-1 position of sn-glycerol 3-phosphate to form 1-acyl-sn-glycerol 3-phosphate (lysophosphatidic acid or LPA). Third, the enzyme 1-acyl-sn-glycerol-3-phosphate acyltransferase converts LPA into phosphatidic acid (PA or 1,2-diacyl-sn-glycerol 3-phosphate) by esterifying an acyl-group to the sn-2 position of the glycerol backbone. PA is then transferred to the inner mitochondrial membrane to continue cardiolipin synthesis. Fourth, magnesium-dependent phosphatidate cytidylyltransferase catalyzes the conversion of PA into CDP-diacylglycerol. Fifth, CDP-diacylglycerol--glycerol-3-phosphate 3-phosphatidyltransferase synthesizes phosphatidylglycerophosphate (PGP). Sixth, phosphatidylglycerophosphatase and protein-tyrosine phosphatase dephosphorylates PGP to form phosphatidylglycerol (PG). Last, cardiolipin synthase catalyzes the synthesis of cardiolipin by transferring a phosphatidyl group from a second CDP-diacylglycerol to PG. It requires a divalent metal cation cofactor.

## References
PMID 16678169, PMID 21173190, PMID 22409430, PMID 16460752, PMID 24549054, PMID 7772607, PMID 14702039, PMID 17974005